glucosylglycerol biosynthesis in an organism or community that the file does not name
Subsystem of SRR22360844_bin.10 (ParkinsonLab/Chicken_microbiome), a genome-scale metabolic model of an organism or community that the file does not name. It holds 5 reactions and 1 gene.
The model file names no subsystems; reactions are grouped by the subsystem or pathway that their identifiers have in BiGG, VMH, KEGG or MetaCyc, so a group may be only a fragment of its pathway.

1. alpha-D-Glucose 1-phosphate 1,6-phosphomutase, EC 5.4.2.2, 2.7.5.1
   Glucose-1-phosphate <-> D-glucose-6-phosphate  (cytosol)
   Genes: k141_99261_5301_4006
   KEGG R08639; MetaNetX MNXR102548

2. D-Ribose 1,5-phosphomutase, EC 5.4.2.2, 2.7.5.1
   Ribose 1-phosphate <-> ribose-5-phosphate  (cytosol)
   Genes: k141_99261_5301_4006
   MetaNetX MNXR106810

3. alpha-D-Hexose 1-phosphate 1,6-phosphomutase, EC 5.4.2.2, 2.7.5.1
   alpha-D-Hexose 1-phosphate <-> alpha-D-Hexose 6-phosphate  (cytosol)
   Genes: k141_99261_5301_4006
   KEGG R03319; MetaNetX MNXR108091

4. alpha-D-glucose 1,6-phosphomutase, EC 5.4.2.2, 2.7.5.1
   Glucose-1-phosphate <-> beta-D-Glucose 6-phosphate  (cytosol)
   Genes: k141_99261_5301_4006

5. D-Ribose 1,5-phosphomutase, EC 5.4.2.2, 2.7.5.1
   Ribose 1-phosphate <-> alpha-D-Ribose 5-phosphate  (cytosol)
   Genes: k141_99261_5301_4006